output_orthofinder_from_UTI89 (PaulineGHG/aucomana): 2-oxoglutarate decarboxylation to succinyl-CoA
Organism: an organism or community that the file does not name
3 reactions and 7 genes.

- 2-oxoglutarate + a [2-oxoglutarate dehydrogenase E2 protein] N6-lipoyl-L-lysine + H+ → a [2-oxoglutarate dehydrogenase E2 protein] N6-S-succinyldihydrolipoyl-L-lysine + CO2 in the cytosol. 2-oxoglutarate dehydrogenase, encoded by (LF82_640) or (LF82_1218) or (LF82_727) or (LF82_2195) or (LF82_642).
- CoA + a [2-oxoglutarate dehydrogenase E2 protein] N6-S-succinyldihydrolipoyl-L-lysine → succinyl-CoA + a [2-oxoglutarate dehydrogenase E2 protein] N6-dihydrolipoyl-L-lysine in the cytosol. dihydrolipoamide succinyltransferase component of 2-oxoglutarate dehydrogenase, encoded by (LF82_640) or (LF82_1218) or (LF82_2196) or (LF82_727) or (LF82_2195) or (LF82_641).
- a [2-oxoglutarate dehydrogenase E2 protein] N6-dihydrolipoyl-L-lysine + NAD+ → a [2-oxoglutarate dehydrogenase E2 protein] N6-lipoyl-L-lysine + NADH + H+ in the cytosol. dihydrolipoamide dehydrogenase, encoded by (LF82_727) or (LF82_640) or (LF82_1218) or (LF82_2195).

Genes: LF82_640, LF82_1218, LF82_727, LF82_2195, LF82_642, LF82_2196, LF82_641